1950234.0 (lanl/friendlyNets): Glycerolipid metabolism
Organism: Caryophanales bacterium UBA1106
3 reactions and 4 genes.
The model file names no subsystems; reactions are grouped by the subsystem or pathway that their identifiers have in BiGG, VMH, KEGG or MetaCyc, so a group may be only a fragment of its pathway.

- ATP + Glycerol → ADP + H+ + Glycerol-3-phosphate in the cytosol. ATP:glycerol 3-phosphotransferase (EC 2.7.1.30), encoded by MCI7213699.1.
- NAD + Glycerol ⇌ NADH + H+ + D-Glyceraldehyde in the cytosol. Glycerol:NAD+ oxidoreductase (EC 1.1.1.-, 1.1.1.1, 1.1.1.21), encoded by MCI7213435.1.
- H2O + NAD + D-Glyceraldehyde → NADH + 2 H+ + Glycerate in the cytosol. D-Glyceraldehyde:NAD+ oxidoreductase (EC 1.2.1.3), encoded by MCI7212986.1 or MCI7212652.1.

Genes: MCI7213699.1, MCI7213435.1, MCI7212986.1, MCI7212652.1